One subsystem of EMBL GEMs Paraclostridium bifermentans ATCC 638, a genome-scale metabolic model of Paraclostridium bifermentans ATCC 638: 3 reactions and 4 genes.
The model file names no subsystems; reactions are grouped by the subsystem or pathway that their identifiers have in BiGG, VMH, KEGG or MetaCyc, so a group may be only a fragment of its pathway.

- ATP + Deamino-NAD+ + L-Glutamine + H2O → AMP + L-Glutamate + H+ + Nicotinamide adenine dinucleotide + Diphosphate in the cytosol. Nicotinate-mononucleotide adenylyltransferase (EC 6.3.5.1), encoded by nadE [WP_021431773_1].
- H2O + NMN → Phosphate + N Ribosylnicotinamide C11H15N2O5 in the cytosol. Nicotinamide ribonucleotide phosphohydrolase (EC 3.1.3.5), encoded by surE [WP_021433081_1].
- Phosphate + N Ribosylnicotinamide C11H15N2O5 ⇌ H+ + Nicotinamide + Alpha-D-Ribose 1-phosphate in the cytosol. Purine nucleoside phosphorylase (EC 2.4.2.1), encoded by KXZ80_RS12575 [WP_021429593_1] or KXZ80_RS08495 [WP_021433056_1].

Subsystem: NAD Metabolism